One subsystem of AGORA2 Enterococcus faecalis ERV25, a genome-scale metabolic model of Enterococcus faecalis ERV25, version 2.01: 13 reactions and 16 genes.

1. 3-deoxy-D-arabino-heptulosonate 7-phosphate synthetase, EC 4.1.2.15
   D-Erythrose 4-phosphate + Water + Phosphoenolpyruvate => 2-Dehydro-3-deoxy-D-arabino-heptonate 7-phosphate + hydrogenphosphate  (cytosol)
   Genes: HMPREF1331_RS07460 and unknown genes

2. 3-dehydroquinate synthase, EC 4.2.3.4
   2-Dehydro-3-deoxy-D-arabino-heptonate 7-phosphate => 3-Dehydroquinate + hydrogenphosphate  (cytosol)
   Genes: WP_002382321.1 or HMPREF1331_RS07455

3. 3-dehydroquinate dehydratase, irreversible, EC 4.2.1.10
   3-Dehydroquinate => 3-Dehydroshikimate + Water  (cytosol)
   Genes: HMPREF1331_RS06660

4. shikimate dehydrogenase, EC 1.1.1.25
   3-Dehydroshikimate + proton + Nicotinamide adenine dinucleotide phosphate - reduced <=> Nicotinamide adenine dinucleotide phosphate + Shikimate  (cytosol)
   Genes: HMPREF1331_RS07465 or WP_002369402.1

5. shikimate kinase, EC 2.7.1.71
   ATP + Shikimate => ADP + proton + Shikimate 5-phosphate  (cytosol)
   Genes: 1134788.3.725_1.peg

6. 3-phosphoshikimate 1-carboxyvinyltransferase, EC 2.5.1.19
   Phosphoenolpyruvate + Shikimate 5-phosphate <=> 5-O-(1-Carboxyvinyl)-3-phosphoshikimate + hydrogenphosphate  (cytosol)
   Genes: 1134788.3.726.peg

7. chorismate synthase, EC 4.2.3.5
   5-O-(1-Carboxyvinyl)-3-phosphoshikimate => chorismate + hydrogenphosphate  (cytosol)
   Genes: 1134788.3.728.peg

8. chorismate mutase, EC 5.4.99.5
   chorismate => Prephenate  (cytosol)
   Genes: 1134788.3.119_10.peg or 1134788.3.2487_10.peg

9. L-arogenate:2-oxoglutarate aminotransferase, EC 2.6.1.57
   L-Arogenate + Oxaloacetate <=> L-aspartate + Prephenate  (cytosol)
   Genes: 1134788.3.160_16_21.peg or 1134788.3.160_16_21.peg or 1134788.3.59_21.peg or 1134788.3.886_21.peg

10. prephenate dehydratase, EC 4.2.1.51
   proton + Prephenate => Carbon dioxide + Water + keto-phenylpyruvate  (cytosol)
   Genes: 1134788.3.724_13.peg

11. Phenylalanine Transaminase, EC 2.6.1.1, 2.6.1.42, 2.6.1.5, 2.6.1.57, 2.6.1.58, 2.6.1.9
   2-Oxoglutarate + L-phenylalanine <=> L-glutamate + keto-phenylpyruvate  (cytosol)
   Genes: 1134788.3.160_16_21.peg or 1134788.3.160_16_21.peg or 1134788.3.59_21.peg or 1134788.3.886_21.peg

12. Phenylpyruvate decarboxylase
   proton + keto-phenylpyruvate => Carbon dioxide + phenylacetaldehyde  (cytosol)
   Genes: WP_002355939.1

13. phenylacrylic acid decarboxylase
   trans-4-coumarate + proton <=> 4-Vinylphenol + Carbon dioxide  (cytosol)
   Genes: WP_002355939.1

Subsystem: Phenylalanine metabolism